One subsystem of 2702.338 (emmamglass/bacterialvaginosis_interactions), a genome-scale metabolic model of Gardnerella vaginalis: 12 reactions and 12 genes.
The model file names no subsystems; reactions are grouped by the subsystem or pathway that their identifiers have in BiGG, VMH, KEGG or MetaCyc, so a group may be only a fragment of its pathway.
Identifiers like gva:HMPREF0424_0680 are KEGG genes, often of other species, which seem to stand in for this genome's matching genes.

1. Rxnbwi-19.X, EC 2.7.1.23
   ATP + NAD <=> NADP + ADP + H+  (cytosol)
   Genes: gva:HMPREF0424_0680

2. NAD diphosphatase, EC 3.6.1.22, 3.6.1.9
   H2O + NAD => AMP + 2 H+ + Nicotinamide ribonucleotide  (cytosol)
   Genes: poc:NCTC13071_01717

3. Atp:Nicotinamide-Nucleotide Adenylyltransferase, Nucleus, EC 2.7.7.1, 2.7.7.18
   Nicotinamide ribonucleotide + ATP <=> NAD + PPi  (cytosol)
   Genes: mul:MUL_3692 or gva:HMPREF0424_1016

4. Nicotinamide ribonucleotide phosphohydrolase, EC 3.1.3.5
   H2O + Nicotinamide ribonucleotide <=> N-Ribosylnicotinamide + Phosphate  (cytosol)
   Genes: bana:BARAN1_0251 or vcp:H9L18_13020

5. N-ribosylnicotinamide ribohydrolase, EC 3.2.2.-, 3.2.2.1
   H2O + N-Ribosylnicotinamide => Nicotinamide + H+ + beta-D-Ribofuranose  (cytosol)
   Genes: gvg:HMPREF0421_21146

6. Nicotinamidase, EC 3.5.1.19, 3.5.1.4
   H2O + Nicotinamide <=> NH3 + Niacin  (cytosol)
   Genes: tep:TepRe1_1603

7. Nicotinate Phosphoribosyltransferase, EC 2.4.2.11
   PPi + Nicotinate ribonucleotide <=> Niacin + PRPP  (cytosol)
   Genes: aaxa:NCTC10138_01451 or gva:HMPREF0424_0330

8. Nicotinamide-D-ribonucleotide amidohydrolase, EC 3.5.1.42
   H2O + Nicotinamide ribonucleotide <=> NH3 + Nicotinate ribonucleotide  (cytosol)
   Genes: gva:HMPREF0424_1022

9. Atp:Nicotinamide-Nucleotide Adenylyltransferase, Nucleus, EC 2.7.7.1, 2.7.7.18
   Nicotinate ribonucleotide + ATP => Deamido-NAD + PPi  (cytosol)
   Genes: mul:MUL_3692 or gva:HMPREF0424_1016

10. Nad(+) Synthase (Glutamine-Hydrolysing), EC 6.3.5.1
   H2O + ATP + L-Glutamine + Deamido-NAD => NAD + PPi + AMP + L-Glutamate + 2 H+  (cytosol)
   Genes: gva:HMPREF0424_0887

11. Deamino-NAD+ nucleotidohydrolase, EC 3.6.1.22, 3.6.1.9
   H2O + Deamido-NAD <=> AMP + 2 H+ + Nicotinate ribonucleotide  (cytosol)
   Genes: poc:NCTC13071_01717

12. Nicotinate D-ribonucleotide phosphohydrolase, EC 3.1.3.5
   H2O + Nicotinate ribonucleotide => Nicotinate D-ribonucleoside + Phosphate  (cytosol)
   Genes: bana:BARAN1_0251 or vcp:H9L18_13020

Genes: mul:MUL_3692, gva:HMPREF0424_1016, bana:BARAN1_0251, vcp:H9L18_13020, gvg:HMPREF0421_21146, aaxa:NCTC10138_01451, gva:HMPREF0424_0330, tep:TepRe1_1603, gva:HMPREF0424_1022, gva:HMPREF0424_0680, gva:HMPREF0424_0887, poc:NCTC13071_01717

Subsystem: Nicotinate and nicotinamide metabolism